One subsystem of SRR9206395.asm1 (Gibbons-Lab/2021_microbiome_course_data), a genome-scale metabolic model of an organism or community that the file does not name: 90 reactions and 4 genes.
The model file names no subsystems; reactions are grouped by the subsystem or pathway that their identifiers have in BiGG, VMH, KEGG or MetaCyc, so a group may be only a fragment of its pathway.

- 2',3'-Cyclic AMP [extracellular space] <=> 2',3'-Cyclic AMP [periplasm]. 23cAMP transport via diffusion (extracellular to periplasm), no gene assigned.
- 2',3'-Cyclic CMP [extracellular space] <=> 2',3'-Cyclic CMP [periplasm]. 23cCMP transport via diffusion (extracellular to periplasm), no gene assigned.
- 2',3'-Cyclic GMP [extracellular space] <=> 2',3'-Cyclic GMP [periplasm]. 23cGMP transport via diffusion (extracellular to periplasm), no gene assigned.
- 2',3'-Cyclic UMP [extracellular space] <=> 2',3'-Cyclic UMP [periplasm]. 23cUMP transport via diffusion (extracellular to periplasm), no gene assigned.
- N-Acetyl-D-glucosamine [extracellular space] <=> N-Acetyl-D-glucosamine [periplasm]. N-Acetyl-D-glucosamine transport via diffusion (extracellular to periplasm), no gene assigned.
- Adenine [extracellular space] <=> Adenine [periplasm]. Adenine transport via diffusion (extracellular to periplasm), no gene assigned.
- 2-Aminoethylphosphonate [extracellular space] <=> 2-Aminoethylphosphonate [periplasm]. AEP transport via diffusion extracellular to periplasm, no gene assigned.
- L-Alanine [extracellular space] <=> L-Alanine [periplasm]. L-alanine transport via diffusion (extracellular to periplasm), no gene assigned.
- N-Acetyl-D-glucosamine(anhydrous)N-Acetylmuramic acid [extracellular space] <=> N-Acetyl-D-glucosamine(anhydrous)N-Acetylmuramic acid [periplasm]. GlcNAc-anhMurNAc transport via diffusion (extracellular to periplasm), no gene assigned.
- L-Arabinose [extracellular space] <=> L-Arabinose [periplasm]. L-arabinose transport via diffusion (extracellular to periplasm), no gene assigned.
- L-Arginine [extracellular space] <=> L-Arginine [periplasm]. L-arginine transport via diffusion (extracellular to periplasm), no gene assigned.
- L-Asparagine [extracellular space] <=> L-Asparagine [periplasm]. L-asparagine transport via diffusion (extracellular to periplasm), no gene assigned.
- Butyrate (n-C4:0) [extracellular space] <=> Butyrate (n-C4:0) [periplasm]. Butyrate transport via diffusion (extracellular to periplasm), no gene assigned.
- Cadmium [extracellular space] <=> Cadmium [periplasm]. Cadmium (Cd+2) transport via diffusion (extracellular to periplasm), no gene assigned.
- Choline [extracellular space] <=> Choline [periplasm]. Choline transport via diffusion (extracellular to periplasm), no gene assigned.
- Cellobiose [extracellular space] <=> Cellobiose [periplasm]. Cellobiose transport transport via diffusion extracellular to periplasm, no gene assigned.
- Chloramphenicol [extracellular space] <=> Chloramphenicol [periplasm]. Chloramphenicol transport via diffusion (extracellular to periplasm), no gene assigned.
- CO2 [extracellular space] <=> CO2 [periplasm]. CO2 transport via diffusion (extracellular to periplasm), spontaneous (no gene).
- L-Carnitine [extracellular space] <=> L-Carnitine [periplasm]. L-carnitine transport via diffusion (extracellular to periplasm), no gene assigned.
- DAMP [extracellular space] <=> DAMP [periplasm]. DAMP transport via diffusion (extracellular to periplasm), no gene assigned.
- Decanoate (n-C10:0) [extracellular space] <=> Decanoate (n-C10:0) [periplasm]. Decanoate transport via diffusion (extracellular to periplasm), no gene assigned.
- DCMP [extracellular space] <=> DCMP [periplasm]. DCMP transport via diffusion (extracellular to periplasm), no gene assigned.
- DGMP [extracellular space] <=> DGMP [periplasm]. DGMP transport via diffusion (extracellular to periplasm), no gene assigned.
- DIMP C10H12N4O7P [extracellular space] <=> DIMP C10H12N4O7P [periplasm]. DIMP transport via diffusion (extracellular to periplasm), no gene assigned.
- Doxorubicin [extracellular space] <=> Doxorubicin [periplasm]. Doxorubicin transport via diffusion (extracellular to periplasm), no gene assigned.
- Deoxyribose [extracellular space] <=> Deoxyribose [periplasm]. Deoxyribose transport via diffusion extracellular to periplasm, no gene assigned.
- DTMP [extracellular space] <=> DTMP [periplasm]. DTMP transport via diffusion (extracellular to periplasm), no gene assigned.
- DUMP [extracellular space] <=> DUMP [periplasm]. DUMP transport via diffusion (extracellular to periplasm), no gene assigned.
- D-Lactate [extracellular space] <=> D-Lactate [periplasm]. D-lactate transport via diffusion (extracellular to periplasm), no gene assigned.
- Fe2+ [extracellular space] <=> Fe2+ [periplasm]. Iron (II) transport via diffusion (extracellular to periplasm), encoded by k141_28_117.
- L-Fucose [extracellular space] <=> L-Fucose [periplasm]. L-fucose transport via diffusion (extracellular to periplasm), no gene assigned.
- Fusidic acid [extracellular space] <=> Fusidic acid [periplasm]. Fusidic acid transport via diffusion (extracellular to periplasm), no gene assigned.
- Glycerophosphoglycerol [extracellular space] <=> Glycerophosphoglycerol [periplasm]. Glycerophoglycerol transport via diffusion (extracellular to periplasm), no gene assigned.
- Sn-Glycero-3-phospho-1-inositol [extracellular space] <=> Sn-Glycero-3-phospho-1-inositol [periplasm]. Glycero-3-phospho-1-inositol transport via diffusion (extracellular to periplasm), no gene assigned.
- Beta D-Galactose [extracellular space] <=> Beta D-Galactose [periplasm]. Beta D-galactose transport via diffusion (extracellular to periplasm), no gene assigned.
- D-Glucuronate [extracellular space] <=> D-Glucuronate [periplasm]. D-glucuronat transport via diffusion (extracellular to periplasm), no gene assigned.
- L-Glutamine [extracellular space] <=> L-Glutamine [periplasm]. L-glutamine transport via diffusion (extracellular to periplasm), no gene assigned.
- Glycine betaine [extracellular space] <=> Glycine betaine [periplasm]. Glycine betaine transport via diffusion (extracellular to periplasm), no gene assigned.
- Glycerol 2-phosphate [extracellular space] <=> Glycerol 2-phosphate [periplasm]. Glycerol-2-phosphate transport via diffusion (extracellular to periplasm), no gene assigned.
- Glycolate [extracellular space] <=> Glycolate [periplasm]. Glycolate transport via diffusion (extracellular to periplasm), no gene assigned.
- Glycine [extracellular space] <=> Glycine [periplasm]. Glycine transport via diffusion (extracellular to periplasm), no gene assigned.
- Hydrogen peroxide [extracellular space] <=> Hydrogen peroxide [periplasm]. Hydrogen peroxide transport via diffusion (external), spontaneous (no gene).
- H2O [extracellular space] <=> H2O [periplasm]. H2O transport via diffusion (extracellular to periplasm), encoded by k141_57_11 (can also be spontaneous).
- Hydrogen sulfide [extracellular space] <=> Hydrogen sulfide [periplasm]. H2s transport via diffusion (extracellular to periplasm), no gene assigned.
- L-Histidine [extracellular space] <=> L-Histidine [periplasm]. L-histidine transport via diffusion (extracellular to periplasm), no gene assigned.
- Hexanoate (n-C6:0) [extracellular space] <=> Hexanoate (n-C6:0) [periplasm]. Hexanoate transport via diffusion (extracellular to periplasm), no gene assigned.
- L-Isoleucine [extracellular space] <=> L-Isoleucine [periplasm]. L-isoleucine transport via diffusion (extracellular to periplasm), no gene assigned.
- IMP [extracellular space] <=> IMP [periplasm]. IMP transport via diffusion (extracellular to periplasm), no gene assigned.
- Indole [extracellular space] <=> Indole [periplasm]. Indole transport via diffusion (extracellular to periplasm), no gene assigned.
- L-alanine-L-glutamate [extracellular space] <=> L-alanine-L-glutamate [periplasm]. L-alanyl-L-glutamate transport via diffusion (extracellular to periplasm), no gene assigned.
- Lactose [extracellular space] <=> Lactose [periplasm]. Lactose transport via diffusion (extracellular to periplasm), no gene assigned.
- L-Leucine [extracellular space] <=> L-Leucine [periplasm]. L-leucine transport via diffusion (extracellular to periplasm), no gene assigned.
- L-Lactate [extracellular space] <=> L-Lactate [periplasm]. L-lactate transport via diffusion (extracellular to periplasm), no gene assigned.
- 2(alpha-D-Mannosyl)-D-glycerate [extracellular space] <=> 2(alpha-D-Mannosyl)-D-glycerate [periplasm]. 2-O-alpha-mannosyl-D-glycerate transport via diffusion (extracellular to periplasm), no gene assigned.
- D-Mannose [extracellular space] <=> D-Mannose [periplasm]. D-mannose transport via diffusion (extracellular to periplasm), no gene assigned.
- Methanol [extracellular space] <=> Methanol [periplasm]. Methanol transport via diffusion (extracellular to periplasm), spontaneous (no gene).
- L-Methionine [extracellular space] <=> L-Methionine [periplasm]. L-methionine transport via diffusion (extracellular to periplasm), no gene assigned.
- Magnesium [extracellular space] <=> Magnesium [periplasm]. Magnesium (Mg+2) transport via diffusion (extracellular to periplasm), encoded by k141_28_206.
- Ammonium [extracellular space] <=> Ammonium [periplasm]. Ammonia transport via diffusion (extracellular to periplasm), spontaneous (no gene).
- Nitrite [extracellular space] <=> Nitrite [periplasm]. Nitrite transport via diffusion (extracellular to periplasm), no gene assigned.
- Nitrate [extracellular space] <=> Nitrate [periplasm]. Nitrate transport via diffusion (extracellular to periplasm), no gene assigned.
- Nitric oxide [extracellular space] <=> Nitric oxide [periplasm]. Nitric oxide transport via diffusion (extracellular to periplasm), no gene assigned.
- O2 [extracellular space] <=> O2 [periplasm]. Oxygen transport via diffusion (extracellular to periplasm), spontaneous (no gene).
- Octanoate (n-C8:0) [extracellular space] <=> Octanoate (n-C8:0) [periplasm]. Octanoate transport via diffusion (extracellular to periplasm), no gene assigned.
- Ornithine [extracellular space] <=> Ornithine [periplasm]. Ornithine transport via diffusion (extracellular to periplasm), no gene assigned.
- Phenylacetaldehyde [extracellular space] <=> Phenylacetaldehyde [periplasm]. Phenethylacetaldehyde transport via diffusion (extracellular to periplasm), no gene assigned.
- Phenethylamine [extracellular space] <=> Phenethylamine [periplasm]. Phenethylamine transport via diffusion (extracellular to periplasm), no gene assigned.
- Phosphonate [extracellular space] <=> Phosphonate [periplasm]. Phosphonate transport via diffusion (extracellular to periplasm), no gene assigned.
- L-Prolinylglycine [extracellular space] <=> L-Prolinylglycine [periplasm]. L-Prolinylglycine transport via diffusion (extracellular to periplasm), no gene assigned.
- L-Proline [extracellular space] <=> L-Proline [periplasm]. L-proline transport via diffusion (extracellular to periplasm), no gene assigned.
- O-Phospho-L-serine [extracellular space] <=> O-Phospho-L-serine [periplasm]. Phospho-L-serine transport via diffusion (extracellular to periplasm), no gene assigned.
- Putrescine [extracellular space] <=> Putrescine [periplasm]. Putrescine transport via diffusion (extracellular to periplasm), no gene assigned.
- Alpha-D-Ribose 5-phosphate [extracellular space] <=> Alpha-D-Ribose 5-phosphate [periplasm]. Ribose 5-phosphate transport via diffusion (extracellular to periplasm), no gene assigned.
- Raffinose [extracellular space] <=> Raffinose [periplasm]. Raffinose transport transport via diffusion extracellular to periplasm, no gene assigned.
- Salmochelin-SX [extracellular space] <=> Salmochelin-SX [periplasm]. Salmochelin SX via diffusion extracellular to periplasm, no gene assigned.
- Selenate [extracellular space] <=> Selenate [periplasm]. Selenate transport via diffusion (extracellular to periplasm), no gene assigned.
- Selenite [extracellular space] <=> Selenite [periplasm]. Selenite transport via diffusion (extracellular to periplasm), no gene assigned.
- Sulfite [extracellular space] <=> Sulfite [periplasm]. Sulfite transport via diffusion (extracellular to periplasm), no gene assigned.
- Sulfate [extracellular space] <=> Sulfate [periplasm]. Sulfate transport via diffusion (extracellular to periplasm), encoded by k141_10_74.
- Sucrose [extracellular space] <=> Sucrose [periplasm]. Sucrose transport transport via diffusion (extracellular to periplasm), no gene assigned.
- L-Threonine O-3-phosphate [extracellular space] <=> L-Threonine O-3-phosphate [periplasm]. Phospho-L-threonine transport via diffusion (extracellular to periplasm), no gene assigned.
- Trehalose [extracellular space] <=> Trehalose [periplasm]. Trehalose transport via diffusion (extracellular to periplasm), no gene assigned.
- Thiosulfate [extracellular space] <=> Thiosulfate [periplasm]. Thiosulfate transport via diffusion (extracellular to periplasm), no gene assigned.
- Tetracycline [extracellular space] <=> Tetracycline [periplasm]. Tetracycline transport via diffusion (extracellular to periplasm), no gene assigned.
- UDPglucose [extracellular space] <=> UDPglucose [periplasm]. UDPglucose transport via diffusion (extracellular to periplasm), no gene assigned.
- Urate [extracellular space] <=> Urate [periplasm]. Uric acid transport, no gene assigned.
- Uracil [extracellular space] <=> Uracil [periplasm]. Uracil transport via diffusion (extracellular to periplasm), no gene assigned.
- L-Valine [extracellular space] <=> L-Valine [periplasm]. L-valine transport via diffusion (extracellular to periplasm), no gene assigned.
- Xanthosine 5'-phosphate [extracellular space] <=> Xanthosine 5'-phosphate [periplasm]. XMP transport via diffusion (extracellular to periplasm), no gene assigned.
- D-Xylose [extracellular space] <=> D-Xylose [periplasm]. D-xylose transport via diffusion (extracellular to periplasm), no gene assigned.

Genes: k141_28_117, k141_57_11, k141_28_206, k141_10_74

Subsystem: Transport, Outer Membrane Porin